# Metabolic pathways - Empedobacter falsenii (part 5 of 6)
KEGG pathway efal01100
Organism: Empedobacter falsenii (Prokaryotes > Bacteria > Bacteroidota > Empedobacter)
Projected from a reference pathway through KEGG orthologs, so not all of it need apply to this organism.
Only part of this genome's gene assignments is listed here.

Further reactions:
3-Oxostearoyl-[acp] <=> (3R)-3-Hydroxyoctadecanoyl-[acyl-carrier protein]. 3-Oxostearoyl-[acp] + NADPH + H+ <=> (3R)-3-Hydroxyoctadecanoyl-[acyl-carrier protein] + NADP+ (R07763, EC 1.1.1.100). Catalysed by 3-oxoacyl-[acyl-carrier protein] reductase: fabG.
(3R)-3-Hydroxyoctadecanoyl-[acyl-carrier protein] <=> (2E)-Octadecenoyl-[acp]. (3R)-3-Hydroxyoctadecanoyl-[acyl-carrier protein] <=> (2E)-Octadecenoyl-[acp] + H2O (R07764, EC 2.3.1.-, 4.2.1.-). Catalysed by 3-hydroxyacyl-[acyl-carrier-protein] dehydratase: FH779_11640.
(2E)-Octadecenoyl-[acp] <=> Octadecanoyl-[acyl-carrier protein]. (2E)-Octadecenoyl-[acp] + NADH + H+ <=> Octadecanoyl-[acyl-carrier protein] + NAD+ (R07765, EC 1.3.1.9). Catalysed by enoyl-[acyl-carrier protein] reductase II: FH779_11430.
Octanoic acid <=> [Lipoyl-carrier protein E2]-N6-octanoyl-L-lysine. ATP + Octanoic acid + Lipoyl-carrier protein E2 <=> [Lipoyl-carrier protein E2]-N6-octanoyl-L-lysine + AMP + Diphosphate (R12429, EC 6.3.1.20). Catalysed by lipoate---protein ligase: FH779_09645.
Links beta-Carotene and Zeaxanthin. beta-Carotene + 4 Reduced ferredoxin + 2 H+ + 2 Oxygen <=> Zeaxanthin + 4 Oxidized ferredoxin + 2 H2O (R09747, EC 1.14.15.24). Catalysed by beta-carotene 3-hydroxylase: FH779_06970.
Acyl-carrier protein <=> Pantetheine 4'-phosphate. Acyl-carrier protein + H2O <=> Pantetheine 4'-phosphate + Apo-[acyl-carrier protein] (R01623, EC 3.1.4.14). Catalysed by acyl carrier protein phosphodiesterase: FH779_02040.
Hexadecanoyl-[acp] <=> Hexadecenoyl-[acyl-carrier protein]. Hexadecanoyl-[acp] + 2 Reduced ferredoxin + Oxygen + 2 H+ <=> Hexadecenoyl-[acyl-carrier protein] + 2 Oxidized ferredoxin + 2 H2O (R08161, EC 1.14.19.2). Catalysed by acyl-[acyl-carrier protein] desaturase: FH779_05875.
Acetoacetyl-CoA <=> Acetoacetate. Succinyl-CoA + Acetoacetate <=> Succinate + Acetoacetyl-CoA (R00410, EC 2.8.3.5). Catalysed by 3-oxoacid CoA-transferase subunit A: FH779_09920; 3-oxoacid CoA-transferase subunit B: FH779_09925.
Acetoacetyl-CoA <=> (S)-3-Hydroxybutanoyl-CoA. (S)-3-Hydroxybutanoyl-CoA + NADP+ <=> Acetoacetyl-CoA + NADPH + H+ (R01976, EC 1.1.1.157). Catalysed by 3-hydroxybutyryl-CoA dehydrogenase: FH779_08220, FH779_14655.
Crotonoyl-CoA <=> Butanoyl-CoA. Butanoyl-CoA + NAD+ <=> Crotonoyl-CoA + NADH + H+ (R01171, EC 1.3.1.44). Catalysed by enoyl-[acyl-carrier protein] reductase / trans-2-enoyl-CoA reductase (NAD+): FH779_03180.
Propanoyl-CoA <=> 2-Methylacetoacetyl-CoA. Propanoyl-CoA + Acetyl-CoA <=> CoA + 2-Methylacetoacetyl-CoA (R00927, EC 2.3.1.16). Catalysed by acetyl-CoA acyltransferase: FH779_02870.
Fumarate <=> L-Aspartate. L-Aspartate <=> Fumarate + Ammonia (R00490, EC 4.3.1.1). Catalysed by aspartate ammonia-lyase: aspA (FH779_14715).
L-Glutamate <=> L-Glutamine. L-Glutamine + H2O <=> L-Glutamate + Ammonia (R00256, EC 3.5.1.2, 6.3.5.5). Catalysed by glutaminase: glsA (FH779_08290), FH779_16015; carbamoyl-phosphate synthase large subunit: FH779_01745, carB, FH779_17405; carbamoyl-phosphate synthase small subunit: carA.
2-Oxoglutaramate <=> 2-Oxoglutarate. 2-Oxoglutaramate + H2O <=> 2-Oxoglutarate + Ammonia (R00269, EC 3.5.1.3). Catalysed by omega-amidase: FH779_15980.
L-Glutamate <=> D-Glutamate (R00260, EC 5.1.1.3). Catalysed by glutamate racemase: murI (FH779_03340), murI (FH779_09410).
L-Glutamate <=> (S)-1-Pyrroline-5-carboxylate. (S)-1-Pyrroline-5-carboxylate + NAD+ + 2 H2O <=> L-Glutamate + NADH + H+ (R00707, EC 1.2.1.88). Catalysed by 1-pyrroline-5-carboxylate dehydrogenase: pruA.
Glyoxylate <=> Glycolate. Glycolate + NADP+ <=> Glyoxylate + NADPH + H+ (R00465, EC 1.1.1.79). Catalysed by glyoxylate/hydroxypyruvate reductase: FH779_11185.
(4R)-4-Hydroxy-2-oxoglutarate <=> L-erythro-4-Hydroxyglutamate. L-erythro-4-Hydroxyglutamate + 2-Oxoglutarate <=> (4R)-4-Hydroxy-2-oxoglutarate + L-Glutamate (R05052, EC 2.6.1.1). Catalysed by aspartate aminotransferase: FH779_06055, FH779_14645.
L-erythro-4-Hydroxyglutamate <=> L-1-Pyrroline-3-hydroxy-5-carboxylate. L-1-Pyrroline-3-hydroxy-5-carboxylate + NAD+ + 2 H2O <=> L-erythro-4-Hydroxyglutamate + NADH + H+ (R04444, EC 1.2.1.88). Catalysed by 1-pyrroline-5-carboxylate dehydrogenase: pruA.
L-erythro-4-Hydroxyglutamate <=> L-1-Pyrroline-3-hydroxy-5-carboxylate. L-1-Pyrroline-3-hydroxy-5-carboxylate + NADP+ + 2 H2O <=> L-erythro-4-Hydroxyglutamate + NADPH + H+ (R04445, EC 1.2.1.88). Catalysed by 1-pyrroline-5-carboxylate dehydrogenase: pruA.
L-erythro-4-Hydroxyglutamate <=> L-4-Hydroxyglutamate semialdehyde. L-erythro-4-Hydroxyglutamate + NADH + H+ <=> L-4-Hydroxyglutamate semialdehyde + NAD+ + H2O (R05051, EC 1.2.1.88). Catalysed by 1-pyrroline-5-carboxylate dehydrogenase: pruA.
Glycine <=> L-2-Amino-3-oxobutanoic acid. Acetyl-CoA + Glycine <=> CoA + L-2-Amino-3-oxobutanoic acid (R00371, EC 2.3.1.29). Catalysed by glycine C-acetyltransferase: FH779_04050, kbl (FH779_05920).
Glycine <=> L-Threonine. L-Threonine <=> Glycine + Acetaldehyde (R00751, EC 4.1.2.48). Catalysed by threonine aldolase: FH779_14685.
Acetate <=> Acetyl adenylate. ATP + Acetate <=> Diphosphate + Acetyl adenylate (R00316, EC 6.2.1.1). Catalysed by acetyl-CoA synthetase: acs.
Acetyl adenylate <=> Acetyl-CoA. Acetyl adenylate + CoA <=> AMP + Acetyl-CoA (R00236, EC 6.2.1.1). Catalysed by acetyl-CoA synthetase: acs.
Acetaldehyde <=> Acetate. Acetaldehyde + NAD+ + H2O <=> Acetate + NADH + H+ (R00710, EC 1.2.1.3). Catalysed by aldehyde dehydrogenase (NAD+): FH779_08560.
Acetaldehyde <=> Acetate. Acetaldehyde + NADP+ + H2O <=> Acetate + NADPH + H+ (R00711, EC 1.2.1.-). Catalysed by aldehyde dehydrogenase: FH779_16585.
alpha-D-Ribose 1,2-cyclic phosphate 5-phosphate <=> D-Ribose 1,5-bisphosphate. alpha-D-Ribose 1,2-cyclic phosphate 5-phosphate + H2O <=> D-Ribose 1,5-bisphosphate (R10205, EC 3.1.4.55). Catalysed by phosphoribosyl 1,2-cyclic phosphate phosphodiesterase: FH779_16065.
Pyruvate <=> Acetyl-CoA. Pyruvate + CoA + NAD+ <=> Acetyl-CoA + CO2 + NADH + H+ (R00209, EC 1.2.1.104). Catalysed by pyruvate dehydrogenase E1 component subunit alpha: pdhA (FH779_02465); pyruvate dehydrogenase E1 component subunit beta: FH779_00940; dihydrolipoyl dehydrogenase: lpdA; pyruvate dehydrogenase E2 component (dihydrolipoyllysine-residue acetyltransferase): FH779_02470.
Pyruvate <=> (R)-Lactate. (R)-Lactate + NAD+ <=> Pyruvate + NADH + H+ (R00704, EC 1.1.1.28). Catalysed by D-lactate dehydrogenase: FH779_14820.
Pyruvate <=> L-Cysteine. L-Cysteine + H2O <=> Hydrogen sulfide + Pyruvate + Ammonia (R00782, EC 4.4.1.13). Catalysed by cysteine-S-conjugate beta-lyase: FH779_00890.
L-Cystine <=> Thiocysteine. L-Cystine + H2O <=> Pyruvate + Ammonia + Thiocysteine (R02408, EC 4.4.1.13). Catalysed by cysteine-S-conjugate beta-lyase: FH779_00890.
L-Cysteate <=> 3-Sulfopyruvate. L-Cysteate + 2-Oxoglutarate <=> 3-Sulfopyruvate + L-Glutamate (R02433, EC 2.6.1.1). Catalysed by aspartate aminotransferase: FH779_06055, FH779_14645.
D-Alanine <=> D-Alanyl-D-alanine. ATP + 2 D-Alanine <=> ADP + Orthophosphate + D-Alanyl-D-alanine (R01150, EC 6.3.2.4). Catalysed by D-alanine-D-alanine ligase: FH779_13210.
Pyruvate <=> Mercaptopyruvate. Mercaptopyruvate + Thioredoxin <=> Hydrogen sulfide + Pyruvate + Thioredoxin disulfide (R03105, EC 2.8.1.2). Catalysed by thiosulfate/3-mercaptopyruvate sulfurtransferase: FH779_08935.
Pyruvate <=> Acetate. Pyruvate + Ubiquinone + H2O <=> Acetate + Ubiquinol + CO2 (R03145, EC 1.2.5.1). Catalysed by pyruvate dehydrogenase (quinone): FH779_00175.
3-Sulfinylpyruvate <=> 3-Sulfino-L-alanine. 3-Sulfino-L-alanine + 2-Oxoglutarate <=> 3-Sulfinylpyruvate + L-Glutamate (R02619, EC 2.6.1.1). Catalysed by aspartate aminotransferase: FH779_06055, FH779_14645.
L-Cysteine + [Enzyme]-cysteine <=> [Enzyme]-S-sulfanylcysteine. [Enzyme]-cysteine + L-Cysteine <=> [Enzyme]-S-sulfanylcysteine + L-Alanine (R07460, EC 2.8.1.7). Catalysed by cysteine desulfurase: FH779_04740.
Mercaptopyruvate <=> L-Cysteine. L-Cysteine + 2-Oxoglutarate <=> Mercaptopyruvate + Glutamate (R00896, EC 2.6.1.1). Catalysed by aspartate aminotransferase: FH779_06055, FH779_14645.
Phosphoenolpyruvate <=> Pyruvate. Nucleoside triphosphate + Pyruvate <=> NDP + Phosphoenolpyruvate (R02320, EC 2.7.1.40). Catalysed by pyruvate kinase: pyk.
Oxaloacetate <=> L-Aspartate. L-Aspartate + H2O + Oxygen <=> Oxaloacetate + Ammonia + Hydrogen peroxide (R00357, EC 1.4.3.16). Catalysed by L-aspartate oxidase: nadB.
2-Oxoglutarate <=> Succinyl-CoA. 2-Oxoglutarate + CoA + NAD+ <=> Succinyl-CoA + CO2 + NADH + H+ (R08549, EC 1.2.1.105). Catalysed by 2-oxoglutarate dehydrogenase E1 component: FH779_04210; dihydrolipoyl dehydrogenase: lpdA; 2-oxoglutarate dehydrogenase E2 component (dihydrolipoamide succinyltransferase): FH779_01605, odhB, FH779_08170.
D-Glutamate <=> D-Glutamine. D-Glutamine + H2O <=> D-Glutamate + Ammonia (R01579, EC 3.5.1.2). Catalysed by glutaminase: glsA, FH779_16015.
2-Hydroxy-2,4-pentadienoate <=> 2-Hydroxy-6-oxonona-2,4-diene-1,9-dioate. 2-Hydroxy-2,4-pentadienoate + Succinate <=> 2-Hydroxy-6-oxonona-2,4-diene-1,9-dioate + H2O (R02603, EC 3.7.1.14). Catalysed by 2-hydroxy-6-oxonona-2,4-dienedioate hydrolase: FH779_14075.
(S)-Methylmalonate semialdehyde <=> Methylmalonate. (S)-Methylmalonate semialdehyde + NAD+ + H2O <=> Methylmalonate + NADH + H+ (R03869, EC 1.2.1.3). Catalysed by aldehyde dehydrogenase (NAD+): FH779_08560.
Phenylpyruvate <=> 2-Hydroxyphenylacetate. Phenylpyruvate + Oxygen <=> 2-Hydroxyphenylacetate + CO2 (R01372, EC 1.13.11.27). Catalysed by 4-hydroxyphenylpyruvate dioxygenase: hppD.
L-Phenylalanine <=> 2-Phenylacetamide. L-Phenylalanine + Oxygen <=> 2-Phenylacetamide + CO2 (R00698, EC 1.11.1.21). Catalysed by catalase-peroxidase: katG (FH779_03685).
Mandelonitrile <=> Prunasin. Prunasin + H2O <=> Mandelonitrile + D-Glucose (R02558, EC 3.2.1.21). Catalysed by beta-glucosidase: FH779_07720.
Prunasin <=> Amygdalin. Prunasin + D-Glucose <=> Amygdalin + H2O (R02985, EC 3.2.1.21). Catalysed by beta-glucosidase: FH779_07720.
Quercetin <=> Isoquercitrin. Isoquercitrin + H2O <=> Quercetin + beta-D-Glucose (R13065, EC 3.2.1.21). Catalysed by beta-glucosidase: FH779_07720.
4-Coumaryl alcohol <=> p-Hydroxyphenyl lignin (R04007, EC 1.11.1.21). Catalysed by catalase-peroxidase: katG.
Coniferyl alcohol <=> Guaiacyl lignin (R02596, EC 1.11.1.21). Catalysed by catalase-peroxidase: katG.
Sinapyl alcohol <=> Syringyl lignin (R03919, EC 1.11.1.21). Catalysed by catalase-peroxidase: katG.
Itaconate <=> Itaconyl-CoA. ATP + Itaconate + CoA <=> ADP + Orthophosphate + Itaconyl-CoA (R02404, EC 6.2.1.5). Catalysed by succinyl-CoA synthetase alpha subunit: sucD; succinyl-CoA synthetase beta subunit: sucC.
Glycerone phosphate <=> Methylglyoxal. Glycerone phosphate <=> Methylglyoxal + Orthophosphate (R01016, EC 4.2.3.3). Catalysed by methylglyoxal synthase: FH779_08615.
GTP <=> Guanosine 3'-diphosphate 5'-triphosphate. ATP + GTP <=> AMP + Guanosine 3'-diphosphate 5'-triphosphate (R00429, EC 2.7.6.5). Catalysed by GTP diphosphokinase / guanosine-3',5'-bis(diphosphate) 3'-diphosphatase: FH779_08720.
Guanosine 3'-diphosphate 5'-triphosphate <=> Guanosine 3',5'-bis(diphosphate). Guanosine 3'-diphosphate 5'-triphosphate + H2O <=> Guanosine 3',5'-bis(diphosphate) + Orthophosphate (R03409, EC 3.6.1.11, 3.6.1.40). Catalysed by exopolyphosphatase / guanosine-5'-triphosphate,3'-diphosphate pyrophosphatase: FH779_11310.
Guanosine 3',5'-bis(diphosphate) <=> GDP. Guanosine 3',5'-bis(diphosphate) + H2O <=> GDP + Diphosphate (R00336, EC 3.1.7.2). Catalysed by GTP diphosphokinase / guanosine-3',5'-bis(diphosphate) 3'-diphosphatase: FH779_08720.
GDP <=> GTP. GTP + Pyruvate <=> GDP + Phosphoenolpyruvate (R00430, EC 2.7.1.40). Catalysed by pyruvate kinase: pyk.
Guanine <=> GMP. GMP + Diphosphate <=> Guanine + 5-Phospho-alpha-D-ribose 1-diphosphate (R01229, EC 2.4.2.22). Catalysed by xanthine phosphoribosyltransferase: xpt (FH779_04285).
Xanthine <=> Xanthosine 5'-phosphate. Xanthosine 5'-phosphate + Diphosphate <=> Xanthine + 5-Phospho-alpha-D-ribose 1-diphosphate (R02142, EC 2.4.2.22). Catalysed by xanthine phosphoribosyltransferase: xpt.
Xanthosine 5'-phosphate <=> Xanthosine. Xanthosine 5'-phosphate + H2O <=> Xanthosine + Orthophosphate (R02719, EC 3.1.3.5). Catalysed by 5'-nucleotidase: FH779_03465; 5'/3'-nucleotidase: surE.
Xanthosine <=> Xanthine. Xanthosine + Orthophosphate <=> Xanthine + alpha-D-Ribose 1-phosphate (R02297, EC 2.4.2.1). Catalysed by purine-nucleoside phosphorylase: FH779_10760.
dGTP <=> dGMP. dGTP + H2O <=> dGMP + Diphosphate (R01855, EC 3.6.1.-). Catalysed by XTP/dITP diphosphohydrolase: rdgB (FH779_12410).
dGTP <=> Deoxyguanosine. dGTP + H2O <=> Deoxyguanosine + Triphosphate (R01856, EC 3.1.5.1). Catalysed by dGTPase: FH779_12860.
Deoxyguanosine <=> dGMP. dGMP + H2O <=> Deoxyguanosine + Orthophosphate (R01968, EC 3.1.3.5). Catalysed by 5'-nucleotidase: FH779_03465; 5'/3'-nucleotidase: surE.
Deoxyguanosine <=> Guanine. Deoxyguanosine + Orthophosphate <=> Guanine + 2-Deoxy-D-ribose 1-phosphate (R01969, EC 2.4.2.1). Catalysed by purine-nucleoside phosphorylase: FH779_10760.
Dihydrofolate <=> Folate. Dihydrofolate + NAD+ <=> Folate + NADH + H+ (R02235, EC 1.5.1.3). Catalysed by dihydrofolate reductase: FH779_14530.
Folate <=> Tetrahydrofolate. Tetrahydrofolate + 2 NAD+ <=> Folate + 2 NADH + 2 H+ (R00937, EC 1.5.1.3). Catalysed by dihydrofolate reductase: FH779_14530.
Folinic acid <=> 5,10-Methenyltetrahydrofolate. ATP + Folinic acid + H+ <=> ADP + Orthophosphate + 5,10-Methenyltetrahydrofolate (R02301, EC 6.3.3.2). Catalysed by 5-formyltetrahydrofolate cyclo-ligase: FH779_00130.
Tetrahydrofolate <=> 10-Formyltetrahydrofolate. L-Methionyl-tRNA + 10-Formyltetrahydrofolate <=> Tetrahydrofolate + N-Formylmethionyl-tRNA (R03940, EC 2.1.2.9). Catalysed by methionyl-tRNA formyltransferase: FH779_10125.
Tetrahydrofolate <=> 5,10-Methenyltetrahydrofolate. 5'-Phosphoribosylglycinamide + 5,10-Methenyltetrahydrofolate + H2O <=> 5'-Phosphoribosyl-N-formylglycinamide + Tetrahydrofolate (R04326, EC 2.1.2.2). Catalysed by phosphoribosylglycinamide formyltransferase 1: FH779_10995, purN.
Folate <=> Tetrahydrofolate. Tetrahydrofolate + 2 NADP+ <=> Folate + 2 NADPH + 2 H+ (R00940, EC 1.5.1.3). Catalysed by dihydrofolate reductase: FH779_14530.
Dihydrofolate <=> Folate. Dihydrofolate + NADP+ <=> Folate + NADPH + H+ (R02236, EC 1.5.1.3). Catalysed by dihydrofolate reductase: FH779_14530.
L-Methionine <=> Methanethiol. O-Acetyl-L-homoserine + Methanethiol <=> L-Methionine + Acetate (R00651, EC 2.5.1.49). Catalysed by O-acetylhomoserine (thiol)-lyase: FH779_16765.
Thiosulfate <=> Sulfite. Thiosulfate + Cyanide ion <=> Sulfite + Thiocyanate (R01931, EC 2.8.1.1). Catalysed by thiosulfate/3-mercaptopyruvate sulfurtransferase: FH779_08935; thiosulfate sulfurtransferase: FH779_05310.
Adenosine <=> Adenine. Adenosine + Orthophosphate <=> Adenine + alpha-D-Ribose 1-phosphate (R01561, EC 2.4.2.1). Catalysed by purine-nucleoside phosphorylase: FH779_10760.
AMP <=> Adenine. AMP + Diphosphate <=> Adenine + 5-Phospho-alpha-D-ribose 1-diphosphate (R00190, EC 2.4.2.7). Catalysed by adenine phosphoribosyltransferase: FH779_04940.
dATP <=> dADP. dATP + Pyruvate <=> dADP + Phosphoenolpyruvate (R01138, EC 2.7.1.40). Catalysed by pyruvate kinase: pyk.
dAMP <=> Deoxyadenosine. dAMP + H2O <=> Deoxyadenosine + Orthophosphate (R02088, EC 3.1.3.5). Catalysed by 5'-nucleotidase: FH779_03465; 5'/3'-nucleotidase: surE.
Deoxyadenosine <=> Adenine. Deoxyadenosine + Orthophosphate <=> Adenine + 2-Deoxy-D-ribose 1-phosphate (R02557, EC 2.4.2.1). Catalysed by purine-nucleoside phosphorylase: FH779_10760.
dAMP <=> Deoxyadenosine. ATP + Deoxyadenosine <=> ADP + dAMP (R02089, EC 2.7.1.76). Catalysed by deoxyadenosine/deoxycytidine kinase: FH779_05210.
L-Methionine <=> L-Methionine S-oxide. L-Methionine + Thioredoxin disulfide + H2O <=> L-Methionine S-oxide + Thioredoxin (R02025, EC 1.8.4.14). Catalysed by L-methionine (R)-S-oxide reductase: FH779_14490.
Cob(I)yrinate a,c diamide <=> Adenosyl cobyrinate a,c diamide. Cob(I)yrinate a,c diamide + ATP <=> Adenosyl cobyrinate a,c diamide + Triphosphate (R05220, EC 2.5.1.17). Catalysed by cob(I)alamin adenosyltransferase: FH779_07655.
1-(5'-Phosphoribosyl)-5-amino-4-imidazolecarboxamide <=> 5-Amino-4-imidazolecarboxyamide. 1-(5'-Phosphoribosyl)-5-amino-4-imidazolecarboxamide + Diphosphate <=> 5-Amino-4-imidazolecarboxyamide + 5-Phospho-alpha-D-ribose 1-diphosphate (R04378, EC 2.4.2.7). Catalysed by adenine phosphoribosyltransferase: FH779_04940.
Hypoxanthine <=> Deoxyinosine. Deoxyinosine + Orthophosphate <=> Hypoxanthine + 2-Deoxy-D-ribose 1-phosphate (R02748, EC 2.4.2.1). Catalysed by purine-nucleoside phosphorylase: FH779_10760.
Dimethylallyl diphosphate <=> tRNA containing 6-isopentenyladenosine. Dimethylallyl diphosphate + tRNA adenine <=> Diphosphate + tRNA containing 6-isopentenyladenosine (R01122, EC 2.5.1.75). Catalysed by tRNA dimethylallyltransferase: miaA (FH779_09060).
3-Methyl-2-oxobutanoic acid <=> [Dihydrolipoyllysine-residue (2-methylpropanoyl)transferase] S-(2-methylpropanoyl)dihydrolipoyllysine. 3-Methyl-2-oxobutanoic acid + Enzyme N6-(lipoyl)lysine <=> [Dihydrolipoyllysine-residue (2-methylpropanoyl)transferase] S-(2-methylpropanoyl)dihydrolipoyllysine + CO2 (R01701, EC 1.2.4.4). Catalysed by 2-oxoisovalerate dehydrogenase E1 component: FH779_08175.
2-Oxobutanoate <=> 2-(alpha-Hydroxypropyl)thiamine diphosphate. 2-Oxobutanoate + Thiamin diphosphate <=> 2-(alpha-Hydroxypropyl)thiamine diphosphate + CO2 (R10996, EC 1.2.4.4). Catalysed by 2-oxoisovalerate dehydrogenase E1 component: FH779_08175.
2-(alpha-Hydroxypropyl)thiamine diphosphate <=> Enzyme N6-(S-propyldihydrolipoyl)lysine. 2-(alpha-Hydroxypropyl)thiamine diphosphate + Enzyme N6-(lipoyl)lysine <=> Enzyme N6-(S-propyldihydrolipoyl)lysine + Thiamin diphosphate (R10997, EC 1.2.4.4). Catalysed by 2-oxoisovalerate dehydrogenase E1 component: FH779_08175.
(S)-3-Methyl-2-oxopentanoic acid <=> [Dihydrolipoyllysine-residue (2-methylpropanoyl)transferase] S-(2-methylbutanoyl)dihydrolipoyllysine. (S)-3-Methyl-2-oxopentanoic acid + Enzyme N6-(lipoyl)lysine <=> [Dihydrolipoyllysine-residue (2-methylpropanoyl)transferase] S-(2-methylbutanoyl)dihydrolipoyllysine + CO2 (R04225, EC 1.2.4.4). Catalysed by 2-oxoisovalerate dehydrogenase E1 component: FH779_08175.
D-Fructose 1-phosphate <=> Glycerone phosphate. D-Fructose 1-phosphate <=> Glycerone phosphate + D-Glyceraldehyde (R02568, EC 4.1.2.13). Catalysed by fructose-bisphosphate aldolase, class II: fbaA.
alpha-D-Glucose <=> Dextrin. Dextrin + H2O <=> D-Glucose + Dextrin (R01791, EC 3.2.1.3). Catalysed by glucan 1,4-alpha-glucosidase: FH779_01425.
CTP <=> CMP. CTP + H2O <=> CMP + Diphosphate (R00515, EC 3.6.1.-). Catalysed by nucleoside triphosphate pyrophosphatase: maf (FH779_15685).
CMP <=> Cytidine. CMP + H2O <=> Cytidine + Orthophosphate (R00511, EC 3.1.3.5). Catalysed by 5'-nucleotidase: FH779_03465; 5'/3'-nucleotidase: surE.
Cytidine <=> Uridine. Cytidine + H2O <=> Uridine + Ammonia (R01878, EC 3.5.4.5). Catalysed by cytidine deaminase: FH779_02460.
Uracil <=> Cytosine. Cytosine + H2O <=> Uracil + Ammonia (R00974, EC 3.5.4.1). Catalysed by cytosine/creatinine deaminase: FH779_08735.
CMP <=> Cytidine. ATP + Cytidine <=> ADP + CMP (R00513, EC 2.7.1.48). Catalysed by uridine kinase: FH779_11005.
CMP <=> Cytidine. UTP + Cytidine <=> UDP + CMP (R00516). Catalysed by uridine kinase: FH779_11005.
CMP <=> Cytidine. GTP + Cytidine <=> GDP + CMP (R00517, EC 2.7.1.48). Catalysed by uridine kinase: FH779_11005.
CMP <=> Cytidine. dATP + Cytidine <=> dADP + CMP (R01548). Catalysed by uridine kinase: FH779_11005.
CMP <=> Cytidine. dGTP + Cytidine <=> dGDP + CMP (R02091). Catalysed by uridine kinase: FH779_11005.
CMP <=> Cytidine. dCTP + Cytidine <=> dCDP + CMP (R02371). Catalysed by uridine kinase: FH779_11005.
CMP <=> Cytidine. dUTP + Cytidine <=> dUDP + CMP (R02372). Catalysed by uridine kinase: FH779_11005.
CDP <=> CMP. ATP + CMP <=> ADP + CDP (R00512, EC 2.7.4.25). Catalysed by CMP/dCMP kinase: FH779_16020.
dUMP <=> dCMP. dCMP + H2O <=> dUMP + Ammonia (R01663, EC 3.5.4.12). Catalysed by dCMP deaminase: FH779_14310.
L-Serine <=> Dehydroalanine. L-Serine <=> Dehydroalanine + H2O (R00590, EC 4.3.1.17). Catalysed by L-serine dehydratase: FH779_06025.
L-Serine <=> L-Cysteine. L-Serine + Hydrogen sulfide <=> L-Cysteine + H2O (R00891, EC 4.2.1.22). Catalysed by cystathionine beta-synthase: FH779_04045, FH779_12460.
L-Serine <=> 5,10-Methylenetetrahydromethanopterin. L-Serine + 5,6,7,8-Tetrahydromethanopterin <=> 5,10-Methylenetetrahydromethanopterin + Glycine + H2O (R09099, EC 2.1.2.1). Catalysed by glycine hydroxymethyltransferase: FH779_14980.
N-Acetyl-D-glucosamine <=> N-Acetyl-alpha-D-glucosamine 1-phosphate. N-Acetyl-D-glucosamine + ATP <=> N-Acetyl-alpha-D-glucosamine 1-phosphate + ADP (R08968, EC 2.7.1.162, 2.7.1.-). Catalysed by N-acetylmuramate 1-kinase: FH779_05075.
Chitobiose <=> N-Acetyl-D-glucosamine. Chitobiose + H2O <=> 2 N-Acetyl-D-glucosamine (R00022, EC 3.2.1.52). Catalysed by beta-N-acetylhexosaminidase: FH779_11920; hexosaminidase: FH779_13070, FH779_15615.
Uroporphyrinogen I <=> Coproporphyrinogen I. Uroporphyrinogen I <=> Coproporphyrinogen I + 4 CO2 (R04972, EC 4.1.1.37). Catalysed by uroporphyrinogen decarboxylase: hemE.
Hydroxyproline <=> L-1-Pyrroline-3-hydroxy-5-carboxylate. Hydroxyproline + NAD+ <=> L-1-Pyrroline-3-hydroxy-5-carboxylate + NADH + H+ (R03291, EC 1.5.1.2). Catalysed by pyrroline-5-carboxylate reductase: proC.
Hydroxyproline <=> L-1-Pyrroline-3-hydroxy-5-carboxylate. Hydroxyproline + NADP+ <=> L-1-Pyrroline-3-hydroxy-5-carboxylate + NADPH + H+ (R03293, EC 1.5.1.2). Catalysed by pyrroline-5-carboxylate reductase: proC.
alpha-D-Ribose 1-phosphate <=> D-Ribose 5-phosphate (R01057, EC 5.4.2.2). Catalysed by phosphoglucomutase: FH779_02110.
UMP <=> UTP. UTP + H2O <=> UMP + Diphosphate (R00662, EC 3.6.1.-). Catalysed by nucleoside triphosphate pyrophosphatase: maf.
UMP <=> Uridine. UMP + H2O <=> Uridine + Orthophosphate (R00963, EC 3.1.3.5). Catalysed by 5'-nucleotidase: FH779_03465; 5'/3'-nucleotidase: surE.
UMP <=> Uracil. UMP + Diphosphate <=> Uracil + 5-Phospho-alpha-D-ribose 1-diphosphate (R00966, EC 2.4.2.9). Catalysed by uracil phosphoribosyltransferase: FH779_15855.
UMP <=> Uridine. UTP + Uridine <=> UDP + UMP (R00967). Catalysed by uridine kinase: FH779_11005.
UMP <=> Uridine. GTP + Uridine <=> GDP + UMP (R00968, EC 2.7.1.48). Catalysed by uridine kinase: FH779_11005.
UMP <=> Uridine. ITP + Uridine <=> IDP + UMP (R00970). Catalysed by uridine kinase: FH779_11005.
UMP <=> Uridine. dGTP + Uridine <=> dGDP + UMP (R01880). Catalysed by uridine kinase: FH779_11005.
UMP <=> Uridine. dTTP + Uridine <=> dTDP + UMP (R02097). Catalysed by uridine kinase: FH779_11005.
UMP <=> Uridine. dCTP + Uridine <=> dCDP + UMP (R02327). Catalysed by uridine kinase: FH779_11005.
UMP <=> Uridine. dUTP + Uridine <=> dUDP + UMP (R02332). Catalysed by uridine kinase: FH779_11005.
Thiamin diphosphate <=> Thiamin monophosphate. Thiamin diphosphate + H2O <=> Thiamin monophosphate + Orthophosphate (R00615, EC 3.6.1.-). Catalysed by ribosome biogenesis GTPase / thiamine phosphate phosphatase: rsgA.
Menaquinone <=> Menaquinol. Menaquinone + H+ + NADH <=> Menaquinol + NAD+ (R02964, EC 1.6.5.2). Catalysed by NAD(P)H dehydrogenase (quinone): FH779_05575; NAD(P)H dehydrogenase (quinone): FH779_06450.
2-Polyprenyl-6-methoxy-1,4-benzoquinone <=> 2-Polyprenyl-3-methyl-6-methoxy-1,4-benzoquinone. 2-Polyprenyl-6-methoxy-1,4-benzoquinone + S-Adenosyl-L-methionine <=> 2-Polyprenyl-3-methyl-6-methoxy-1,4-benzoquinone + S-Adenosyl-L-homocysteine (R08774). Catalysed by demethylmenaquinone methyltransferase / 2-methoxy-6-polyprenyl-1,4-benzoquinol methylase: ubiE.
Links Ubiquinol and Ubiquinone. 2 Ubiquinol + Oxygen + 4 H+ <=> 2 Ubiquinone + 2 H2O + 4 H+ (R11325, EC 7.1.1.7). Catalysed by cytochrome bd ubiquinol oxidase subunit I: FH779_05880; cytochrome bd ubiquinol oxidase subunit II: FH779_05885.
meso-2,6-Diaminoheptanedioate <=> UDP-N-acetylmuramoyl-L-alanyl-gamma-D-glutamyl-meso-2,6-diaminopimelate. ATP + UDP-N-acetylmuramoyl-L-alanyl-D-glutamate + meso-2,6-Diaminoheptanedioate <=> ADP + Orthophosphate + UDP-N-acetylmuramoyl-L-alanyl-gamma-D-glutamyl-meso-2,6-diaminopimelate (R02788, EC 6.3.2.13). Catalysed by UDP-N-acetylmuramoyl-L-alanyl-D-glutamate--2,6-diaminopimelate ligase: FH779_14050.
UDP-N-acetylmuramoyl-L-alanyl-gamma-D-glutamyl-meso-2,6-diaminopimelate <=> UDP-N-acetylmuramoyl-L-alanyl-D-glutamyl-6-carboxy-L-lysyl-D-alanyl-D-alanine. ATP + UDP-N-acetylmuramoyl-L-alanyl-gamma-D-glutamyl-meso-2,6-diaminopimelate + D-Alanyl-D-alanine <=> ADP + Orthophosphate + UDP-N-acetylmuramoyl-L-alanyl-D-glutamyl-6-carboxy-L-lysyl-D-alanyl-D-alanine (R04617, EC 6.3.2.10). Catalysed by Alr-MurF fusion protein: FH779_17035; UDP-N-acetylmuramoyl-tripeptide--D-alanyl-D-alanine ligase: FH779_10070.
UDP-N-acetylmuramoyl-L-alanyl-D-glutamyl-6-carboxy-L-lysyl-D-alanyl-D-alanine <=> Undecaprenyl-diphospho-N-acetylmuramoyl-L-alanyl-D-glutamyl-meso-2,6-diaminopimeloyl-D-alanyl-D-alanine. UDP-N-acetylmuramoyl-L-alanyl-D-glutamyl-6-carboxy-L-lysyl-D-alanyl-D-alanine + di-trans,poly-cis-Undecaprenyl phosphate <=> UMP + Undecaprenyl-diphospho-N-acetylmuramoyl-L-alanyl-D-glutamyl-meso-2,6-diaminopimeloyl-D-alanyl-D-alanine (R05630, EC 2.7.8.13). Catalysed by phospho-N-acetylmuramoyl-pentapeptide-transferase: FH779_14045.
Undecaprenyl-diphospho-N-acetylmuramoyl-L-alanyl-D-glutamyl-meso-2,6-diaminopimeloyl-D-alanyl-D-alanine <=> Undecaprenyl-diphospho-N-acetylmuramoyl-(N-acetylglucosamine)-L-alanyl-D-glutamyl-meso-2,6-diaminopimeloyl-D-alanyl-D-alanine. Undecaprenyl-diphospho-N-acetylmuramoyl-L-alanyl-D-glutamyl-meso-2,6-diaminopimeloyl-D-alanyl-D-alanine + UDP-N-acetyl-alpha-D-glucosamine <=> Undecaprenyl-diphospho-N-acetylmuramoyl-(N-acetylglucosamine)-L-alanyl-D-glutamyl-meso-2,6-diaminopimeloyl-D-alanyl-D-alanine + UDP (R05032, EC 2.4.1.227). Catalysed by UDP-N-acetylglucosamine--N-acetylmuramyl-(pentapeptide) pyrophosphoryl-undecaprenol N-acetylglucosamine transferase: murG (FH779_14030).
Cellobiose <=> D-Glucose. Cellobiose + H2O <=> 2 D-Glucose (R00306, EC 3.2.1.21). Catalysed by beta-glucosidase: FH779_07720.
Cellodextrin <=> Cellobiose. Cellodextrin + (n-2) H2O <=> (n-2) D-Glucose + Cellobiose (R02887, EC 3.2.1.21). Catalysed by beta-glucosidase: FH779_07720.
beta-D-Glucoside <=> D-Glucose. beta-D-Glucoside + H2O <=> D-Glucose + ROH (R03527, EC 3.2.1.21). Catalysed by beta-glucosidase: FH779_07720.
D-Glucuronolactone <=> D-Glucarate. D-Glucuronolactone + NAD+ + 2 H2O <=> D-Glucarate + NADH + H+ (R02957, EC 1.2.1.3). Catalysed by aldehyde dehydrogenase (NAD+): FH779_08560.
Indole-3-acetaldehyde <=> Indole-3-acetate. Indole-3-acetaldehyde + NAD+ + H2O <=> Indole-3-acetate + NADH + H+ (R02678, EC 1.2.1.3). Catalysed by aldehyde dehydrogenase (NAD+): FH779_08560.
Phenylacetyl-CoA <=> Phenylacetic acid. Phenylacetyl-CoA + H2O <=> Phenylacetic acid + CoA (R09840, EC 3.1.2.-). Catalysed by acyl-CoA thioesterase: paaI (FH779_08225).
3-Hydroxyanthranilate <=> Cinnavalininate. 2 3-Hydroxyanthranilate + 4 Oxygen <=> Cinnavalininate + 2 Superoxide + 2 Hydrogen peroxide + 2 H+ (R02670, EC 1.11.1.21, 1.11.1.6). Catalysed by catalase: FH779_07410, FH779_08700; catalase-peroxidase: katG.
Nicotinate D-ribonucleotide <=> Nicotinate. Nicotinate D-ribonucleotide + Diphosphate + ADP + Orthophosphate <=> Nicotinate + 5-Phospho-alpha-D-ribose 1-diphosphate + ATP + H2O + H+ (R01724, EC 6.3.4.21). Catalysed by nicotinate phosphoribosyltransferase: pncB (FH779_12590).
Nicotinate <=> Nicotinamide. Nicotinamide + H2O <=> Nicotinate + Ammonia (R01268, EC 3.5.1.19). Catalysed by nicotinamidase/pyrazinamidase: pncA (FH779_01680).
Nicotinate D-ribonucleotide <=> Nicotinate D-ribonucleoside. Nicotinate D-ribonucleotide + H2O <=> Nicotinate D-ribonucleoside + Orthophosphate (R03346, EC 3.1.3.5). Catalysed by 5'-nucleotidase: FH779_03465; 5'/3'-nucleotidase: surE.
Nicotinate D-ribonucleoside <=> Nicotinate. Nicotinate D-ribonucleoside + Orthophosphate <=> Nicotinate + alpha-D-Ribose 1-phosphate + H+ (R02295, EC 2.4.2.1). Catalysed by purine-nucleoside phosphorylase: FH779_10760.
NAD+ <=> NADP+. ATP + NAD+ <=> ADP + NADP+ (R00104, EC 2.7.1.23). Catalysed by NAD+ kinase: FH779_00315.
NAD+ <=> Nicotinamide. NAD+ + Histone N6-acetyl-L-lysine + H2O <=> Nicotinamide + Histone-L-lysine + O-Acetyl-ADP-ribose + H+ (R10633, EC 2.3.1.286). Catalysed by NAD-dependent protein deacetylase/lipoamidase: FH779_02880.
NAD+ <=> Nicotinamide. NAD+ + Protein N6-acetyl-L-lysine + H2O <=> Nicotinamide + Protein lysine + O-Acetyl-ADP-ribose + H+ (R10634, EC 2.3.1.286). Catalysed by NAD-dependent protein deacetylase/lipoamidase: FH779_02880.
dGDP <=> dGTP. dGTP + Pyruvate <=> dGDP + Phosphoenolpyruvate (R01858, EC 2.7.1.40). Catalysed by pyruvate kinase: pyk.
dGDP <=> dGMP. ATP + dGMP <=> ADP + dGDP (R02090, EC 2.7.4.8). Catalysed by guanylate kinase: FH779_12810.
dCDP <=> dCMP. ATP + dCMP <=> ADP + dCDP (R01665, EC 2.7.4.25). Catalysed by CMP/dCMP kinase: FH779_16020.
